One subsystem of Roseibacterium-elongatum (paromita98/RECONSTRUCTION-OF-GENOME-SCALE-METABOLIC-MODEL), a genome-scale metabolic model of Roseicyclus elongatus: 39 reactions and 3 genes.

1. Butanoate:CoA ligase (AMP-forming), EC 6.2.1.3
   ATP + CoA + Butyrate => PPi + H+ + AMP + Butyryl-CoA  (cytosol)
   Genes: NZ_CP004372_1_176448_174988

2. Palmitate:CoA ligase (AMP-forming), EC 6.2.1.3
   ATP + CoA + Palmitate => PPi + H+ + AMP + Palmitoyl-CoA  (cytosol)
   Genes: NZ_CP004372_1_176448_174988

3. FACOAL140(ISO), EC 6.2.1.3
   ATP + CoA + fa1 => PPi + AMP + fa1coa  (cytosol)
   Genes: NZ_CP004372_1_176448_174988

4. FACOAL150(anteiso), EC 6.2.1.3
   ATP + CoA + fa4 => PPi + AMP + fa4coa  (cytosol)
   Genes: NZ_CP004372_1_176448_174988

5. FACOAL150(ISO), EC 6.2.1.3
   ATP + CoA + fa3 => PPi + AMP + fa3coa  (cytosol)
   Genes: NZ_CP004372_1_176448_174988

6. FACOAL160(ISO), EC 6.2.1.3
   ATP + CoA + fa6 => PPi + AMP + fa6coa  (cytosol)
   Genes: NZ_CP004372_1_176448_174988

7. FACOAL170(anteiso), EC 6.2.1.3
   ATP + CoA + fa12 => PPi + AMP + fa12coa  (cytosol)
   Genes: NZ_CP004372_1_176448_174988

8. FACOAL170(ISO), EC 6.2.1.3
   ATP + CoA + fa11 => PPi + AMP + fa11coa  (cytosol)
   Genes: NZ_CP004372_1_176448_174988

9. Dodecanoyl-[acyl-carrier-protein] hydrolase, EC 3.1.2.21
   H2O + Dodecanoyl-ACP => H+ + ACP + ddca  (cytosol)
   Genes: NZ_CP004372_1_597142_594761 or NZ_CP004372_1_613768_611693

10. acyl-coenzyme A ligase, EC 6.2.1.3
   ATP + CoA + ddca => PPi + H+ + AMP + Lauroyl-CoA  (cytosol)
   Genes: NZ_CP004372_1_176448_174988

11. fatty-acyl-ACP hydrolase, EC 3.1.2.14
   H2O + Decanoyl-ACP => H+ + ACP + Decanoate  (cytosol)

12. fatty-acid--CoA ligase (decanoate), peroxisomal, EC 6.2.1.3
   ATP + CoA + Decanoate => PPi + H+ + AMP + Decanoyl-CoA  (cytosol)
   Genes: NZ_CP004372_1_176448_174988

13. fatty-acyl-ACP hydrolase, EC 3.1.2.14
   H2O + Myristoyl-ACP => H+ + ACP + Myristic acid  (cytosol)

14. acyl-coenzyme A ligase, EC 6.2.1.3
   ATP + CoA + Myristic acid => PPi + H+ + AMP + Myristoyl-CoA  (cytosol)
   Genes: NZ_CP004372_1_176448_174988

15. fatty-acyl-ACP hydrolase, EC 3.1.2.14
   H2O + Octanoyl-ACP => H+ + ACP + octanoate  (cytosol)

16. octanoyl-CoA ligase, EC 6.2.1.3
   ATP + CoA + octanoate => PPi + H+ + AMP + Octanoyl-CoA  (cytosol)
   Genes: NZ_CP004372_1_176448_174988

17. fatty-acid-CoA ligase (decanoate transport via vectoral Co-A coupling), EC 6.2.1.3
   ATP [cytosol] + CoA [cytosol] + H+ [extracellular space] + Decanoate [extracellular space] => PPi [cytosol] + 2 H+ [cytosol] + AMP [cytosol] + Decanoyl-CoA [cytosol]
   Genes: NZ_CP004372_1_176448_174988

18. fatty-acid-CoA ligase (dodecanoate transport via vectoral Co-A coupling), EC 6.2.1.3
   ATP [cytosol] + CoA [cytosol] + H+ [extracellular space] + ddca [extracellular space] => PPi [cytosol] + 2 H+ [cytosol] + AMP [cytosol] + Lauroyl-CoA [cytosol]
   Genes: NZ_CP004372_1_176448_174988

19. fatty-acid-CoA ligase (tetradecanoate transport via vectoral Co-A coupling), EC 6.2.1.3
   ATP [cytosol] + CoA [cytosol] + H+ [extracellular space] + Myristic acid [extracellular space] => PPi [cytosol] + 2 H+ [cytosol] + AMP [cytosol] + Myristoyl-CoA [cytosol]
   Genes: NZ_CP004372_1_176448_174988

20. fatty-acid-CoA ligase (tetradecenoate transport via vectoral Co-A coupling), EC 6.2.1.3
   ATP [cytosol] + CoA [cytosol] + H+ [extracellular space] + tetradecenoate [extracellular space] => PPi [cytosol] + H+ [cytosol] + AMP [cytosol] + Tetradecenoyl-CoA [cytosol]
   Genes: NZ_CP004372_1_176448_174988

21. fatty-acid-CoA ligase (hexadecanoate transport via vectoral Co-A coupling), EC 6.2.1.3
   ATP [cytosol] + CoA [cytosol] + H+ [extracellular space] + Palmitate [extracellular space] => PPi [cytosol] + 2 H+ [cytosol] + AMP [cytosol] + Palmitoyl-CoA [cytosol]
   Genes: NZ_CP004372_1_176448_174988

22. fatty-acid-CoA ligase (hexadecenoate transport via vectoral Co-A coupling), EC 6.2.1.3
   ATP [cytosol] + CoA [cytosol] + H+ [extracellular space] + hexadecenoate [extracellular space] => PPi [cytosol] + H+ [cytosol] + AMP [cytosol] + Hexadecenoyl-CoA [cytosol]
   Genes: NZ_CP004372_1_176448_174988

23. fatty-acid-CoA ligase (octadecanoate transport via vectoral Co-A coupling), EC 6.2.1.3
   ATP [cytosol] + CoA [cytosol] + H+ [extracellular space] + ocdca [extracellular space] => PPi [cytosol] + 2 H+ [cytosol] + AMP [cytosol] + strcoa [cytosol]
   Genes: NZ_CP004372_1_176448_174988

24. fatty-acid-CoA ligase (octadecenoate transport via vectoral Co-A coupling), EC 6.2.1.3
   ATP [cytosol] + CoA [cytosol] + H+ [extracellular space] + octadecenoate [extracellular space] => PPi [cytosol] + H+ [cytosol] + AMP [cytosol] + Octadecenoyl-CoA [cytosol]
   Genes: NZ_CP004372_1_176448_174988

25. fatty-acid-CoA ligase (hexanoate transport via vectoral Co-A coupling), EC 6.2.1.3
   ATP [cytosol] + CoA [cytosol] + H+ [extracellular space] + Hexanoate [extracellular space] => PPi [cytosol] + 2 H+ [cytosol] + AMP [cytosol] + Hexanoyl-CoA [cytosol]
   Genes: NZ_CP004372_1_176448_174988

26. fatty-acid-CoA ligase (octanoate transport via vectoral Co-A coupling), EC 6.2.1.3
   ATP [cytosol] + CoA [cytosol] + H+ [extracellular space] + octanoate [extracellular space] => PPi [cytosol] + 2 H+ [cytosol] + AMP [cytosol] + Octanoyl-CoA [cytosol]
   Genes: NZ_CP004372_1_176448_174988

27. fatty-acid--CoA ligase (octadecynoate), EC 6.2.1.3
   ATP + CoA + octadecynoate => PPi + AMP + Octadecynoyl-CoA  (cytosol)
   Genes: NZ_CP004372_1_176448_174988

28. fatty-acyl-ACP hydrolase, EC 3.1.2.14
   H2O + Octadecanoyl-ACP => H+ + ACP + ocdca  (cytosol)

29. acyl-coenzyme A ligase, EC 6.2.1.3
   ATP + CoA + ocdca => PPi + H+ + AMP + strcoa  (cytosol)
   Genes: NZ_CP004372_1_176448_174988

30. fatty-acid--CoA ligase (Iso-C16:1), EC 6.2.1.3
   ATP + CoA + Fatty acid (Iso-C16:1) <=> PPi + H+ + AMP + Iso-C16:1 CoA  (cytosol)
   Genes: NZ_CP004372_1_176448_174988

31. fatty-acid--CoA ligase (anteiso-C17:1), EC 6.2.1.3
   ATP + CoA + Fatty acid (Anteiso-C17:1) <=> PPi + H+ + AMP + Anteiso-C17:1 CoA  (cytosol)
   Genes: NZ_CP004372_1_176448_174988

32. fatty-acid--CoA ligase (Iso-C17:1), EC 6.2.1.3
   ATP + CoA + Fatty acid (Iso-C17:1) <=> PPi + H+ + AMP + Iso-C17:1 CoA  (cytosol)
   Genes: NZ_CP004372_1_176448_174988

33. fatty-acid--CoA ligase (Iso-C14:0), EC 6.2.1.3
   ATP + CoA + fa1 => PPi + AMP + Iso-C14:0 CoA  (cytosol)
   Genes: NZ_CP004372_1_176448_174988

34. fatty-acid--CoA ligase (anteiso-C15:0), EC 6.2.1.3
   ATP + CoA + fa4 => PPi + AMP + Anteiso-C15:0 CoA  (cytosol)
   Genes: NZ_CP004372_1_176448_174988

35. fatty-acid--CoA ligase (Iso-C15:0), EC 6.2.1.3
   ATP + CoA + fa3 => PPi + AMP + Iso-C15:0 CoA  (cytosol)
   Genes: NZ_CP004372_1_176448_174988

36. fatty-acid--CoA ligase (Iso-C16:0), EC 6.2.1.3
   ATP + CoA + fa6 => PPi + AMP + Iso-C16:0 CoA  (cytosol)
   Genes: NZ_CP004372_1_176448_174988

37. fatty-acid--CoA ligase (Iso-C17:0), EC 6.2.1.3
   ATP + CoA + fa11 => PPi + AMP + Iso-C17:0 CoA  (cytosol)
   Genes: NZ_CP004372_1_176448_174988

38. acyl coa transferase (c18:1(c9)), EC 6.2.1.3
   ATP + CoA + Oleate => PPi + H+ + AMP + cis-octadec-9-enoyl-coa  (cytosol)
   Genes: NZ_CP004372_1_176448_174988

39. RXN-9548, EC 3.1.2.14
   H2O + Stearoyl-[acyl-carrier protein] => H+ + ACP + ocdca  (cytosol)

Subsystem: oleate biosynthesis I (plants)